One subsystem of AGORA2 Escherichia coli O104 H4 str 11 02318, a genome-scale metabolic model of Escherichia coli O104 H4 str 11 02318, version 2.01: 4 reactions and 9 genes.

1. geranyl-diphosphate diphosphate-lyase [(3R)-linalool-forming]
   Geranyl diphosphate + H2O <=> (3R)-Linalool + Diphosphate  (cytosol)
   Genes: WP_001386685.1 or BAE66_RS25685

2. geranial:NAD+ oxidoreductase
   H2O + NAD+ + trans-Citral <=> Geranic acid + 2 H+ + NADH  (cytosol)
   Genes: WP_000799956.1 or WP_001289162.1 or BAE66_RS14380

3. 3-hydroxy-5-methylhex-4-enoyl-CoA:NAD+ oxidoreductase
   3-Hydroxy-5-methylhex-4-enoyl-CoA + NAD+ <=> 5-Methyl-3-oxo-4-hexenoyl-CoA + H+ + NADH  (cytosol)
   Genes: BAE66_RS08270 or BAE66_RS17070

4. 3-hydroxy-3-(4-methylpent-3-en-1-yl)glutaryl-CoA acetate-lyase
   3-Hydroxy-3-(4-methylpent-3-en-1-yl)glutaryl-CoA <=> 7-Methyl-3-oxo-6-octenoyl-CoA + Acetate  (cytosol)
   Genes: BAE66_RS13375 or WP_000224714.1

Genes: WP_001386685.1, BAE66_RS25685, WP_000799956.1, WP_001289162.1, BAE66_RS14380, BAE66_RS08270, BAE66_RS17070, BAE66_RS13375, WP_000224714.1

Subsystem: Geraniol degradation